Streptomycin biosynthesis in an organism or community that the file does not name
Subsystem of bin61.mdl (vicru93/Community-scale-metabolic-modelling-in-AD), a genome-scale metabolic model of an organism or community that the file does not name. It holds 4 reactions and 8 genes.
The model file names no subsystems; reactions are grouped by the subsystem or pathway that their identifiers have in BiGG, VMH, KEGG or MetaCyc, so a group may be only a fragment of its pathway.

reaction | equation | compartment | EC | gene rule | PMID
myo-Inositol:NAD+ 2-oxidoreductase | NAD + L-Inositol ⇌ NADH + H+ + 2-Inosose | cytosol | 1.1.1.18 | bin61.fa_assembly.RAST.CDS.601_mRNA and bin61.fa_assembly.RAST.CDS.601 | -
dTTP:alpha-D-glucose-1-phosphate thymidylyltransferase | Glucose-1-phosphate + TTP → PPi + dTDPglucose | cytosol | 2.7.7.24 | bin61.fa_assembly.RAST.CDS.1329 and bin61.fa_assembly.RAST.CDS.1329_mRNA | -
dTDPglucose 4,6-hydro-lyase | dTDPglucose → H2O + dTDP-4-oxo-6-deoxy-D-glucose | cytosol | 4.2.1.46 | bin61.fa_assembly.RAST.CDS.1330 and bin61.fa_assembly.RAST.CDS.1330_mRNA | -
ATP:D-glucose 6-phosphotransferase | ATP + D-Glucose ⇌ ADP + H+ + D-glucose-6-phosphate | cytosol | 2.7.1.1, 2.7.1.2 | bin61.fa_assembly.RAST.CDS.948_mRNA and bin61.fa_assembly.RAST.CDS.948 | -

Genes: bin61.fa_assembly.RAST.CDS.1330, bin61.fa_assembly.RAST.CDS.1330_mRNA, bin61.fa_assembly.RAST.CDS.601_mRNA, bin61.fa_assembly.RAST.CDS.601, bin61.fa_assembly.RAST.CDS.1329, bin61.fa_assembly.RAST.CDS.1329_mRNA, bin61.fa_assembly.RAST.CDS.948_mRNA, bin61.fa_assembly.RAST.CDS.948